Path2Models BMID000000140876: Lipopolysaccharide biosynthesis
Organism: Amycolatopsis mediterranei S699
4 reactions and 5 genes.
The model assigns no subsystems; reactions are grouped by the KEGG pathway of their KEGG reaction, so a group may be only a fragment of its pathway. Arrows are two-way because the pipeline did not curate directions.

1. D-glycero-beta-D-manno-heptose-7-phosphate aldose-ketose-isomerase (MNXR4759_i), EC 5.3.1.28
   sedoheptulose 7-phosphate(2-) <=> D-glycero-beta-D-manno-heptose 7-phosphate  (intracellular)
   Genes: RAM_RS19090 [RAM_19330] or RAM_RS19100 [RAM_19340] or RAM_RS21465 [RAM_21760]

2. R05146 (MNXR37169_i), EC 2.3.1.-
   (KDO)2-(lauroyl)-lipid IVA + holo-[acyl-carrier protein] <=> a dodecanoyl-[acp] + (KDO)2-lipid IVA  (intracellular)
   Genes: RAM_RS26715 [RAM_27115]

3. (R)-3-Hydroxytetradecanoly-[acyl-carrier-protein]:UDP-N-acetyl-glucosamine 3-O-(3-hydroxytetradecanoyl)transferase (MNXR36064_i), EC 2.3.1.129
   UDP-3-O-[(3R)-3-hydroxytetradecanoyl]-N-acetyl-alpha-D-glucosamine + holo-[acyl-carrier protein] <=> (3R)-3-Hydroxytetradecanoyl-[acyl-carrier protein] + UDP-N-acetyl-alpha-D-glucosamine(2-)  (intracellular)
   Genes: RAM_RS01050 [RAM_01060]

4. D-glycero-alpha-D-manno-heptose 7-phosphate aldose-ketose-isomerase (MNXR19003_i), EC 5.3.1.28
   sedoheptulose 7-phosphate(2-) <=> D-glycero-alpha-D-manno-heptose 7-phosphate  (intracellular)
   Genes: RAM_RS19090 [RAM_19330] or RAM_RS19100 [RAM_19340] or RAM_RS21465 [RAM_21760]